Model Exported from COBRA Toolbox (hongzhonglu/yeast_GEM_multi_omics_analysis): Transport [er, g]
Organism: Saccharomyces cerevisiae S288C
41 reactions and 1 gene.

1. ceramide-2' (sphinganine:n-C24:0OH) transport
   ceramide-2' (C24) (s_0487) <-> ceramide-2' (C24) (s_0488)  (cytoplasm)

2. ceramide-2' (sphinganine:n-C26:0OH) transport
   ceramide-2' (C26) (s_0490) <-> ceramide-2' (C26) (s_0491)  (cytoplasm)

3. ceramide-3 (Phytosphingosine:n-C24:0OH) transport
   ceramide-3 (C24) (s_0493) <-> ceramide-3 (C24) (s_0494)  (cytoplasm)

4. ceramide-3 (Phytosphingosine:n-C26:0OH) transport
   ceramide-3 (C26) (s_0496) <-> ceramide-3 (C26) (s_0497)  (cytoplasm)

5. ceramide transport
   ceramide-1 (C24) (s_0476) <-> ceramide-1 (C24) (s_0475)  (cytoplasm)

6. ceramide transport
   ceramide-2 (C24) (s_0482) <-> ceramide-2 (C24) (s_0481)  (cytoplasm)

7. ceramide transport
   ceramide-4 (C24) (s_0500) <-> ceramide-4 (C24) (s_0499)  (cytoplasm)

8. ceramide transport
   ceramide-1 (C26) (s_0479) <-> ceramide-1 (C26) (s_0478)  (cytoplasm)

9. ceramide transport
   ceramide-2 (C26) (s_0485) <-> ceramide-2 (C26) (s_0484)  (cytoplasm)

10. ceramide transport
   ceramide-4 (C26) (s_0503) <-> ceramide-4 (C26) (s_0502)  (cytoplasm)

11. IPC transport
   inositol-P-ceramide A (C24) (s_0895) <-> inositol-P-ceramide A (C24) (s_0894)  (cytoplasm)

12. IPC transport
   inositol-P-ceramide B (C24) (s_0901) <-> inositol-P-ceramide B (C24) (s_0900)  (cytoplasm)

13. IPC transport
   inositol-P-ceramide B' (C24) (s_0907) <-> inositol-P-ceramide B' (C24) (s_0906)  (cytoplasm)

14. IPC transport
   inositol-P-ceramide C (C24) (s_0913) <-> inositol-P-ceramide C (C24) (s_0912)  (cytoplasm)

15. IPC transport
   inositol-P-ceramide D (C24) (s_0919) <-> inositol-P-ceramide D (C24) (s_0918)  (cytoplasm)

16. IPC transport
   inositol-P-ceramide A (C26) (s_0898) <-> inositol-P-ceramide A (C26) (s_0897)  (cytoplasm)

17. IPC transport
   inositol-P-ceramide B (C26) (s_0904) <-> inositol-P-ceramide B (C26) (s_0903)  (cytoplasm)

18. IPC transport
   inositol-P-ceramide B' (C26) (s_0910) <-> inositol-P-ceramide B' (C26) (s_0909)  (cytoplasm)

19. IPC transport
   inositol-P-ceramide C (C26) (s_0916) <-> inositol-P-ceramide C (C26) (s_0915)  (cytoplasm)

20. IPC transport
   inositol-P-ceramide D (C26) (s_0922) <-> inositol-P-ceramide D (C26) (s_0921)  (cytoplasm)

21. M(IP)2C transport
   inositol phosphomannosylinositol phosphoceramide A (C24) (s_0862) <-> inositol phosphomannosylinositol phosphoceramide A (C24) (s_0861)  (cytoplasm)

22. M(IP)2C transport
   inositol phosphomannosylinositol phosphoceramide B (C24) (s_0868) <-> inositol phosphomannosylinositol phosphoceramide B (C24) (s_0867)  (cytoplasm)

23. M(IP)2C transport
   inositol phosphomannosylinositol phosphoceramide B' (C24) (s_0874) <-> inositol phosphomannosylinositol phosphoceramide B' (C24) (s_0873)  (cytoplasm)

24. M(IP)2C transport
   inositol phosphomannosylinositol phosphoceramide C (C24) (s_0880) <-> inositol phosphomannosylinositol phosphoceramide C (C24) (s_0879)  (cytoplasm)

25. M(IP)2C transport
   inositol phosphomannosylinositol phosphoceramide D (C24) (s_0886) <-> inositol phosphomannosylinositol phosphoceramide D (C24) (s_0885)  (cytoplasm)

26. M(IP)2C transport
   inositol phosphomannosylinositol phosphoceramide A (C26) (s_0865) <-> inositol phosphomannosylinositol phosphoceramide A (C26) (s_0864)  (cytoplasm)

27. M(IP)2C transport
   inositol phosphomannosylinositol phosphoceramide B (C26) (s_0871) <-> inositol phosphomannosylinositol phosphoceramide B (C26) (s_0870)  (cytoplasm)

28. M(IP)2C transport
   inositol phosphomannosylinositol phosphoceramide B' (C26) (s_0877) <-> inositol phosphomannosylinositol phosphoceramide B' (C26) (s_0876)  (cytoplasm)

29. M(IP)2C transport
   inositol phosphomannosylinositol phosphoceramide C (C26) (s_0883) <-> inositol phosphomannosylinositol phosphoceramide C (C26) (s_0882)  (cytoplasm)

30. M(IP)2C transport
   inositol phosphomannosylinositol phosphoceramide D (C26) (s_0889) <-> inositol phosphomannosylinositol phosphoceramide D (C26) (s_0888)  (cytoplasm)

31. MIPC transport
   mannosylinositol phosphorylceramide A (C24) (s_1117) <-> mannosylinositol phosphorylceramide A (C24) (s_1116)  (cytoplasm)

32. MIPC transport
   mannosylinositol phosphorylceramide B (C24) (s_1123) <-> mannosylinositol phosphorylceramide B (C24) (s_1122)  (cytoplasm)

33. MIPC transport
   mannosylinositol phosphorylceramide B' (C24) (s_1129) <-> mannosylinositol phosphorylceramide B' (C24) (s_1128)  (cytoplasm)

34. MIPC transport
   mannosylinositol phosphorylceramide C (C24) (s_1135) <-> mannosylinositol phosphorylceramide C (C24) (s_1134)  (cytoplasm)

35. MIPC transport
   mannosylinositol phosphorylceramide D (C24) (s_1141) <-> mannosylinositol phosphorylceramide D (C24) (s_1140)  (cytoplasm)

36. MIPC transport
   mannosylinositol phosphorylceramide A (C26) (s_1120) <-> mannosylinositol phosphorylceramide A (C26) (s_1119)  (cytoplasm)

37. MIPC transport
   mannosylinositol phosphorylceramide B (C26) (s_1126) <-> mannosylinositol phosphorylceramide B (C26) (s_1125)  (cytoplasm)

38. MIPC transport
   mannosylinositol phosphorylceramide B' (C26) (s_1132) <-> mannosylinositol phosphorylceramide B' (C26) (s_1131)  (cytoplasm)

39. MIPC transport
   mannosylinositol phosphorylceramide C (C26) (s_1138) <-> mannosylinositol phosphorylceramide C (C26) (s_1137)  (cytoplasm)

40. MIPC transport
   mannosylinositol phosphorylceramide D (C26) (s_1144) <-> mannosylinositol phosphorylceramide D (C26) (s_1143)  (cytoplasm)

41. UDP-N-acetylglucosamine transporter YEA4
   UDP-N-acetyl-alpha-D-glucosamine (s_3764) <-> UDP-N-acetyl-alpha-D-glucosamine (s_4025)  (cytoplasm)
   Genes: YEA4
   Note: added after new annotation (PR #142)